AGORA2 Bacillus cereus BAG2O 1: Reactions with no subsystem
Organism: Bacillus cereus BAG2O 1
30 reactions and 72 genes.

1. ATP synthase (four protons for one ATP) (ATPS4), EC 3.6.3.14
   ADP [cytosol] + 4 H+ [extracellular space] + phosphate [cytosol] -> ATP [cytosol] + H2O [cytosol] + 3 H+ [cytosol]
   Genes: unknown gene and ICO_RS25525 and ICO_RS25510 and ICO_RS25515 and (ICO_RS22900 or ICO_RS15670 or ICO_RS25545 or ICO_RS04270) and ICO_RS25520 and unknown genes and (ICO_RS25505 or WP_000847214.1)

2. cytochrome oxidase bd (ubiquinol-8: 2 protons) (CYTBD), EC 1.10.3.14
   2 H+ [cytosol] + 0.5 O2 [cytosol] + Ubiquinol-8 [cytosol] -> H2O [cytosol] + 2 H+ [extracellular space] + Ubiquinone-8 [cytosol]
   Genes: 1053176.3.1748_17.peg or 1053176.3.1749_19.peg or 1053176.3.4703_17.peg or 1053176.3.4704_19.peg or 1053176.3.5099_17.peg or 1053176.3.5100_19.peg

3. menaquinol oxidase (7:2 protons) (CYTB_B3), EC 1.10.3.12
   4 H+ [cytosol] + Menaquinol 7 [cytosol] + 0.5 O2 [cytosol] -> H2O [cytosol] + 4 H+ [extracellular space] + Menaquinone 7 [cytosol]
   Genes: ICO_RS03010 and ICO_RS03005 and ICO_RS03000 and ICO_RS02995

4. Cytochrome-c reductase (menaquinol 7: 3 protons) (CYOR3), EC 1.10.2.2
   2 Ferricytochrome c [cytosol] + H+ [cytosol] + Menaquinol 7 [cytosol] <-> 2 Ferrocytochrome C [cytosol] + 3 H+ [extracellular space] + Menaquinone 7 [cytosol]
   Genes: ICO_RS06955 and ICO_RS06960 and ICO_RS06965

5. cytochrome-c oxidase (2 protons) (CYO1b), EC 1.9.3.1
   2 Ferrocytochrome C + 2 H+ + 0.5 O2 -> 2 Ferricytochrome c + H2O  (cytosol)
   Genes: ICO_RS18820 or ICO_RS18805 or ICO_RS18815 or ICO_RS18810

6. cytochrome-c oxidase (H+/e- = 2) (CYOO3), EC 1.9.3.1
   2 Ferrocytochrome C [cytosol] + 6 H+ [cytosol] + 0.5 O2 [cytosol] -> 2 Ferricytochrome c [cytosol] + H2O [cytosol] + 4 H+ [extracellular space]
   Genes: ICO_RS18805 and ICO_RS18820 and ICO_RS18810 and ICO_RS18815

7. FMNH2-dependent monooxygenase (FDMO), EC 1.14.14.5
   Reduced FMN + Isethionic acid + O2 -> FMN + glycolaldehyde + H2O + H+ + Sulfite  (cytosol)
   Genes: ICO_RS13795

8. FMNH2-dependent monooxygenase (methanesulfonate) (FDMO2), EC 1.14.14.34, 1.14.14.5, 1.14.14.
   Reduced FMN + methanesulfonate + O2 -> formaldehyde + FMN + H2O + H+ + Sulfite  (cytosol)
   Genes: ICO_RS13795

9. FMNH2-dependent monooxygenase (ethanesulfonate) (FDMO3)
   ethanesulfonate + Reduced FMN + O2 -> Acetaldehyde + FMN + H2O + H+ + Sulfite  (cytosol)
   Genes: ICO_RS13795

10. FMNH2-dependent monooxygenase (butanesulfonate) (FDMO4), EC 1.14.14.5
   butanesulfonate + Reduced FMN + O2 -> Butanal + FMN + H2O + H+ + Sulfite  (cytosol)
   Genes: ICO_RS13795

11. FMN-dependent monooxygenase (hexanesulfonate) (FDMO5)
   Reduced FMN + hexanesulfonate + O2 -> FMN + H2O + H+ + hexanal + Sulfite  (cytosol)
   Genes: ICO_RS13795

12. FMNH2-dependent monooxygenase (sulfoacetate) (FDMO6)
   Reduced FMN + O2 + sulfoacetate -> FMN + glyoxylate + H2O + H+ + Sulfite  (cytosol)
   Genes: ICO_RS13795

13. Fe2 NAD oxidoreductase (FE2DH)
   2 Fe2+ + H+ + NAD+ <-> 2 Fe3+ + NADH  (cytosol)
   Genes: ICO_RS09100 or ICO_RS24340

14. bio1
   0.0079397 10-Formyltetrahydrofolate + 0.0079397 2-Demethylmenaquinone 8 + 0.0079397 5-Methyltetrahydrofolate + 0.0079397 acyl carrier protein + 0.0018061 Peptidoglycan polymer (n subunits) + 0.0079397 Adenosylcobalamin + 0.0018061 Anteisoheptadecanoyllipoteichoic acid (n=24), linked, unsubstituted + 0.0018061 Anteisoheptadecanoyllipoteichoic acid (n=24), linked, N-acetyl-D-glucosamine + 0.0018061 Anteisoheptadecanoyllipoteichoic acid (n=24), linked, D-alanine substituted + 0.0018061 Anteisoheptadecanoyllipoteichoic acid (n=24), linked, glucose substituted + 0.26756 L-alanine + 0.0079397 S-Adenosyl-L-methionine + 0.1934 L-arginine + 0.14833 L-asparagine + 0.14833 L-aspartate + 41.2914 ATP + 0.0079397 calcium(2+) + 0.0079397 Chloride + 0.0085871 cardiolipin (tetraoctadecanoyl, n-C18:0) + 0.0085871 cardiolipin (14-methyl-hexadecanoyl, anteiso-C17) + 0.0085871 cardiolipin (15-methyl-hexadecanoyl, iso-C17) + 0.0079397 CoA + 0.0079397 Co2+ + 0.026124 CTP + 0.0079397 Cu2+ + 0.056954 L-cysteine + 0.017444 dATP + 0.009434 dCTP + 0.009434 dGTP + DNA replication + 0.017444 dTTP + 0.0079397 FAD + 0.0079397 Fe2+ + 0.0079397 Fe3+ + 0.261 L-glutamine + 0.261 L-glutamate + 0.40933 Glycine + 0.0018061 glycerol teichoic acid (n=45), linked, unsubstituted + 0.0018061 glycerol teichoic acid (n=45), linked, D-ala substituted + 0.0018061 glycerol teichoic acid (n=45), linked, glucose substituted + 0.0079397 Reduced glutathione + 0.042403 GTP + 41.257 H+ + 0.081948 L-histidine + 0.0018061 Isoheptadecanoyllipoteichoic acid (n=24), linked, unsubstituted + 0.0018061 Isoheptadecanoyllipoteichoic acid (n=24), linked, N-acetyl-D-glucosamine + 0.0018061 Isoheptadecanoyllipoteichoic acid (n=24), linked, D-alanine substituted + 0.0018061 Isoheptadecanoyllipoteichoic acid (n=24), linked, glucose substituted + 0.27043 L-isoleucine + 0.0079397 potassium + 0.34746 L-leucine + 0.3237 L-lysine + 0.1135 L-methionine + 0.0079397 magnesium + 0.0079397 Mn2+ + 0.0079397 Menaquinone 8 + 0.0079397 NAD+ + 0.0079397 NADP+ + 0.0085871 phosphatidylethanolamine (dioctadecanoyl, n-C18:0) + 0.0085871 Phosphatidylethanolamine (14-methyl-hexadecanoyl, anteiso-C17) + 0.0085871 Phosphatidylethanolamine (15-methyl-hexadecanoyl, iso-C17) + 0.0085871 Phosphatidylglycerol (dioctadecanoyl, n-C18:0) + 0.0085871 Phosphatidylglycerol (14-methyl-hexadecanoyl, anteiso-C17) + 0.0085871 Phosphatidylglycerol (15-methyl-hexadecanoyl, iso-C17) + 0.17619 L-phenylalanine + 0.0079397 Protoheme + 0.16103 L-proline + Protein biosynthesis + 0.0079397 Putrescine + 0.0079397 Pyridoxal 5-phosphate + 0.0079397 Ubiquinone-8 + 0.0079397 Riboflavin + RNA transcription + 0.21675 L-serine + 0.0079397 Siroheme + 0.0079397 sulfate + 0.0079397 Spermidine + 0.0018061 Stearoyllipoteichoic acid (n=24), linked, unsubstituted + 0.0018061 Stearoyllipoteichoic acid (n=24), linked, N-acetyl-D-glucosamine + 0.0018061 Stearoyllipoteichoic acid (n=24), linked, D-alanine substituted + 0.0018061 Stearoyllipoteichoic acid (n=24), linked, glucose substituted + 0.0018061 minor teichoic acid (acetylgalactosamine glucose phosphate, n=30) + 0.001806 teichuronic acid (GlcA + GalNac, 45 repeating unit) + 0.0079397 5,6,7,8-Tetrahydrofolate + 0.0079397 Thiamine diphosphate + 0.18684 L-threonine + 0.054496 L-tryptophan + 0.11104 L-tyrosine + 0.0018061 Undecaprenyl diphosphate + 0.001806 UDP-D-glucuronate + 0.028225 UTP + 0.30772 L-valine + 0.0079397 Zinc -> 0.0072242 Peptidoglycan polymer (n-1 subunits) + 41.257 ADP + 0.0079397 apoprotein + Produced biomass + 0.0079397 Cobinamide + 0.0079397 5,6-Dimethylbenzimidazole + 45.354 H2O + 41.2491 phosphate + 0.1849 Diphosphate  (cytosol)

15. flavin reductase (NAD) (FLVRx), EC 1.5.1.36, 1.5.1.41
   H+ + NADH + Riboflavin -> NAD+ + Reduced riboflavin  (cytosol)
   Genes: ICO_RS20045

16. frdo (FRDO), EC 1.18.1.2
   Reduced ferredoxin + NADP+ -> Oxidized ferredoxin + H+ + NADPH  (cytosol)
   Genes: WP_001078268.1 or WP_016079876.1

17. hydrogenase (ubiquinone-8: 2 protons) (HYD1), EC 1.12.99.6
   Hydrogen [cytosol] + 2 H+ [cytosol] + Ubiquinone-8 [cytosol] -> 2 H+ [extracellular space] + Ubiquinol-8 [cytosol]
   Genes: unknown genes and (WP_016079963.1 or WP_000448870.1 or WP_016079711.1 or ICO_RS08740 or ICO_RS25085 or ICO_RS23070) and unknown genes and (ICO_RS15880 or ICO_RS30010) and unknown genes

18. NADH dehydrogenase (ubiquinone-8 ) (NADH5), EC 1.6.5.3
   H+ + NADH + Ubiquinone-8 -> NAD+ + Ubiquinol-8  (cytosol)
   Genes: ICO_RS23730 or WP_000856602.1 or ICO_RS05640 or ICO_RS24435 or ICO_RS23800 or WP_000682065.1

19. NADH dehydrogenase (ubiquinone-8 & 3.5 protons) (NADH6), EC 1.6.5.3
   4.5 H+ [cytosol] + NADH [cytosol] + Ubiquinone-8 [cytosol] -> 3.5 H+ [extracellular space] + NAD+ [cytosol] + Ubiquinol-8 [cytosol]
   Genes: (ICO_RS09170 or WP_016082421.1) or (unknown gene and ICO_RS25480 and ICO_RS25475 and ICO_RS25465 and ICO_RS25455 and ICO_RS25485 and unknown gene and ICO_RS25460 and unknown gene and ICO_RS25440 and ICO_RS25435 and ICO_RS25450 and ICO_RS25470 and ICO_RS25445)

20. NADH dehydrogenase (demethylmenaquinone-8 & 2.8 protons) (NADH8), EC 1.6.5.3
   2-Demethylmenaquinone 8 [cytosol] + 3.8 H+ [cytosol] + NADH [cytosol] -> 2-Demethylmenaquinol 8 [cytosol] + 2.8 H+ [extracellular space] + NAD+ [cytosol]
   Genes: ICO_RS09170 or WP_016082421.1

21. NADH dehydrogenase (demethylmenaquinone-8 & 0 protons) (NADH9), EC 1.6.5.3
   2-Demethylmenaquinone 8 + H+ + NADH -> 2-Demethylmenaquinol 8 + NAD+  (cytosol)
   Genes: ICO_RS23800 or WP_000682065.1 or WP_000856602.1 or ICO_RS23730 or ICO_RS24435 or ICO_RS05640

22. Nitrate reductase (Ubiquinol-8) (NO3R1), EC 1.7.99.4
   2 H+ [cytosol] + Nitrate [cytosol] + Ubiquinol-8 [cytosol] -> H2O [cytosol] + 2 H+ [extracellular space] + Nitrite [cytosol] + Ubiquinone-8 [cytosol]
   Genes: 1053176.3.1936_1.peg or 1053176.3.1937_2.peg or 1053176.3.1938_4.peg or 1053176.3.1939_3.peg

23. nitrite Reductase (NADH) (NTRIR2x), EC 1.7.1.15
   5 H+ + 3 NADH + Nitrite -> 2 H2O + 3 NAD+ + Ammonium  (cytosol)
   Genes: 1053176.3.1953_52.peg or 1053176.3.1954_49.peg

24. Nitrite reductase (NADP) (NTRIR2y), EC 1.7.1.4
   5 H+ + 3 NADPH + Nitrite -> 2 H2O + 3 NADP+ + Ammonium  (cytosol)
   Genes: 1053176.3.1953_52.peg or 1053176.3.1954_49.peg

25. sn-glycerol 3-phosphate:quinone oxidoreductase (SNG3PQOR)
   Glycerol 3-phosphate + Chinone <-> Dihydroxyacetone phosphate + Hydroquinone  (cytosol)
   Genes: WP_016082265.1 or WP_016082603.1

26. Cytochrome oxidase, proton pump (Menaquinol) (CYOmq), EC 1.10.3.12
   4 H+ [cytosol] + Menaquinol 8 [cytosol] + 0.5 O2 [cytosol] -> H2O [cytosol] + 4 H+ [extracellular space] + Menaquinone 8 [cytosol]
   Genes: 1053176.3.3836_8.peg or 1053176.3.3837_7.peg or 1053176.3.3838_6.peg or 1053176.3.3839_5.peg

27. NADH dehydrogenase (menaquinone-8 & 0 protons) (NADH10), EC 1.6.5.3
   H+ + Menaquinone 8 + NADH -> Menaquinol 8 + NAD+  (cytosol)
   Genes: WP_000682065.1 or ICO_RS23800 or ICO_RS05640 or ICO_RS24435 or WP_000856602.1 or ICO_RS23730

28. cytochrome oxidase bd (menaquinol-8: 2 protons) (CYTBD2), EC 1.10.3.12
   2 H+ [cytosol] + Menaquinol 8 [cytosol] + 0.5 O2 [cytosol] -> H2O [cytosol] + 2 H+ [extracellular space] + Menaquinone 8 [cytosol]
   Genes: 1053176.3.1748_17.peg or 1053176.3.1749_19.peg or 1053176.3.4703_17.peg or 1053176.3.4704_19.peg or 1053176.3.5099_17.peg or 1053176.3.5100_19.peg

29. NADH dehydrogenase (menaquinone-8 & 2 protons) (NADH7), EC 1.6.5.3
   3 H+ [cytosol] + Menaquinone 8 [cytosol] + NADH [cytosol] -> 2 H+ [extracellular space] + Menaquinol 8 [cytosol] + NAD+ [cytosol]
   Genes: WP_016082421.1 or ICO_RS09170

30. Nitrate reductase (Menaquinol-8) (NO3R2), EC 1.7.99.4
   2 H+ [cytosol] + Menaquinol 8 [cytosol] + Nitrate [cytosol] -> H2O [cytosol] + 2 H+ [extracellular space] + Menaquinone 8 [cytosol] + Nitrite [cytosol]
   Genes: 1053176.3.1936_1.peg or 1053176.3.1937_2.peg or 1053176.3.1938_4.peg or 1053176.3.1939_3.peg